One subsystem of Faecalibacterium prausnitzii A2-165 (manuelgloeckler/ncmw), a genome-scale metabolic model of Faecalibacterium prausnitzii: 3 reactions and 4 genes.

1. N-Acetyl-D-glucosamine transport via diffusion (extracellular to periplasm)
   N-Acetyl-D-glucosamine_C8H15NO6 [boundary] <-> N-Acetyl-D-glucosamine_C8H15NO6 [extraorganism]
   Genes: FAEPRAA2165_00107

2. N-acetylmuramate transport via diffusion (extracellular to periplasm)
   N-Acetylmuramate_C11H19NO8 [boundary] -> N-Acetylmuramate_C11H19NO8 [extraorganism]
   Genes: FAEPRAA2165_00657 and FAEPRAA2165_00111 and FAEPRAA2165_00673

3. N-acetylmuramate transport via PEP:Pyr PTS (periplasm)
   Phosphoenolpyruvate_C3H5O6P [cytosol] + N-Acetylmuramate_C11H19NO8 [extraorganism] -> Pyruvate_C3H4O3 [cytosol] + N-acetylmuramate 6-phosphate_C11H17NO11P [cytosol]
   Genes: FAEPRAA2165_00657 and FAEPRAA2165_00111 and FAEPRAA2165_00673

Subsystem: N-acetylmuramate